One subsystem of iRC1080 (opencobra/m_model_collection), a genome-scale metabolic model of an organism or community that the file does not name: 16 reactions and 12 genes.
The model file names no subsystems; reactions are grouped by the subsystem or pathway that their identifiers have in BiGG, VMH, KEGG or MetaCyc, so a group may be only a fragment of its pathway.

1. beta-carotene 15,15'-monooxygenase, EC 1.13.11.63, 1.14.99.36
   O2 + beta-Carotene -> 2 all-trans-Retinal  (chloroplast)
   Genes: CRv4_Au5.s2.g8283.t1

2. bathorhodopsin isomerase (spontaneous)
   Bathorhodopsin -> Lumirhodopsin  (eyespot)
   Genes: CRv4_Au5.s1.g1022.t1 or CRv4_Au5.s1.g1022.t2 or CRv4_Au5.s14.g5284.t1 or CRv4_Au5.s14.g5285.t1 or CRv4_Au5.s2.g8288.t1 or CRv4_Au5.s2.g8507.t1 or CRv4_Au5.s18.g7949.t1

3. lumirhodopsin isomerase (spontaneous)
   Lumirhodopsin -> Metarhodopsin  (eyespot)
   Genes: CRv4_Au5.s1.g1022.t1 or CRv4_Au5.s1.g1022.t2 or CRv4_Au5.s14.g5284.t1 or CRv4_Au5.s14.g5285.t1 or CRv4_Au5.s2.g8288.t1 or CRv4_Au5.s2.g8507.t1 or CRv4_Au5.s18.g7949.t1

4. metarhodopsin hydrolase (spontaneous)
   H2O + Metarhodopsin -> all-trans-Retinal + 2 H+  (eyespot)
   Genes: CRv4_Au5.s1.g1022.t1 or CRv4_Au5.s1.g1022.t2 or CRv4_Au5.s14.g5284.t1 or CRv4_Au5.s14.g5285.t1 or CRv4_Au5.s2.g8288.t1 or CRv4_Au5.s2.g8507.t1 or CRv4_Au5.s18.g7949.t1

5. retinol:NAD oxidoreductase, EC 1.1.1.1, 1.1.1.105
   all-trans-Retinal + H+ + Nicotinamide adenine dinucleotide - reduced <-> all-trans-Retinol + Nicotinamide adenine dinucleotide  (eyespot)

6. acetyl-CoA:retinol O-acyltransferase
   Acetyl-CoA + all-trans-Retinol -> all-trans-Retinyl acetate + Coenzyme A  (eyespot)
   Genes: CRv4_Au5.s1.g1886.t1 or CRv4_Au5.s12.g4218.t1 or CRv4_Au5.s3.g11242.t1

7. all-trans-retinyl ester isomerohydrolase (acetate-utilizing)
   H2O + all-trans-Retinyl acetate -> Acetate + 11-cis-Retinol + H+  (eyespot)
   Genes: CRv4_Au5.s2.g8283.t1

8. 11-cis-retinol:NAD oxidoreductase, EC 1.1.1.315
   11-cis-Retinol + Nicotinamide adenine dinucleotide <-> H+ + Nicotinamide adenine dinucleotide - reduced + 11-cis-Retinal  (eyespot)

9. 11-cis-retinol: NADP oxidoreductase, EC 1.1.1.-
   11-cis-Retinol + Nicotinamide adenine dinucleotide phosphate <-> Nicotinamide adenine dinucleotide phosphate - reduced + H+ + 11-cis-Retinal  (eyespot)

10. rhodopsin retinyltransferase (spontaneous)
   2 H+ + 11-cis-Retinal -> H2O + Rhodopsin  (eyespot)
   Genes: CRv4_Au5.s1.g1022.t1 or CRv4_Au5.s1.g1022.t2 or CRv4_Au5.s14.g5284.t1 or CRv4_Au5.s14.g5285.t1 or CRv4_Au5.s2.g8288.t1 or CRv4_Au5.s2.g8507.t1 or CRv4_Au5.s18.g7949.t1

11. rhodopsin photoisomerase (spontaneous, light-requiring)
   1.6 photon (451 to 526 nm, blue/green) + Rhodopsin -> Bathorhodopsin  (eyespot)
   Genes: CRv4_Au5.s1.g1022.t1 or CRv4_Au5.s1.g1022.t2 or CRv4_Au5.s14.g5284.t1 or CRv4_Au5.s14.g5285.t1 or CRv4_Au5.s2.g8288.t1 or CRv4_Au5.s2.g8507.t1 or CRv4_Au5.s18.g7949.t1

12. palmitoyl-CoA:retinol O-acyltransferase (cis-retinol), EC 2.3.1.76
   11-cis-Retinol + Palmitoyl-CoA (n-C16:0CoA) -> 11-cis-Retinyl palmitate + Coenzyme A  (eyespot)
   Genes: CRv4_Au5.s1.g1886.t1 or CRv4_Au5.s12.g4218.t1 or CRv4_Au5.s3.g11242.t1

13. retinol saturase
   all-trans-Retinol + Nicotinamide adenine dinucleotide phosphate - reduced + H+ -> all-trans-13,14-Dihydroretinol + Nicotinamide adenine dinucleotide phosphate  (eyespot)
   Genes: CRv4_Au5.s16.g6551.t1

14. retinol: NADP oxidoreductase, EC 1.1.1.-, 1.1.1.300
   Nicotinamide adenine dinucleotide phosphate - reduced + H+ + all-trans-Retinal <-> all-trans-Retinol + Nicotinamide adenine dinucleotide phosphate  (eyespot)

15. palmitoyl-CoA:retinol O-acyltransferase (trans-retinol), EC 2.3.1.76
   all-trans-Retinol + Palmitoyl-CoA (n-C16:0CoA) -> all-trans-Retinyl palmitate + Coenzyme A  (eyespot)
   Genes: CRv4_Au5.s1.g1886.t1 or CRv4_Au5.s12.g4218.t1 or CRv4_Au5.s3.g11242.t1

16. all-trans-retinyl ester isomerohydrolase (palmitate-utilizing)
   all-trans-Retinyl palmitate + H2O -> 11-cis-Retinol + Hexadecanoate (n-C16:0) + H+  (eyespot)
   Genes: CRv4_Au5.s2.g8283.t1

Genes: CRv4_Au5.s1.g1022.t1, CRv4_Au5.s1.g1022.t2, CRv4_Au5.s14.g5284.t1, CRv4_Au5.s14.g5285.t1, CRv4_Au5.s2.g8288.t1, CRv4_Au5.s2.g8507.t1, CRv4_Au5.s18.g7949.t1, CRv4_Au5.s2.g8283.t1, CRv4_Au5.s1.g1886.t1, CRv4_Au5.s12.g4218.t1, CRv4_Au5.s3.g11242.t1, CRv4_Au5.s16.g6551.t1

Subsystem: Retinol metabolism